ModelinRefCondition_pgp183_6_9_12_c (bgoli/cbmpy-dev): genome-scale metabolic model of an organism or community that the file does not name
File ModelinRefCondition_pgp183_6_9_12_c.xml in the GitHub repository bgoli/cbmpy-dev.
Model "FAMESynFBAModel_5a03c09ddb57799ed03435916b9114e0" (cbmpy_fbc_model) generated with CBMPy (0.7.3.346) on Sun, 09 Oct 2016 21:57:33.

The model has 905 reactions, 817 metabolites and 0 genes. Metabolites by compartment: cytosol 696, periplasm 59, extracellular space 52, thylakoid lumen 10.
The model file names no subsystems; reactions are grouped by the subsystem or pathway that their identifiers have in BiGG, VMH, KEGG or MetaCyc, so a group may be only a fragment of its pathway.

Subsystems (reactions, genes):
- Cell Envelope Biosynthesis: 70, 0
- Cofactor and Prosthetic Group Biosynthesis: 67, 0
- Exchange and demand reactions: 61, 0
- Reactions with no subsystem: 47, 0
- Transport, Outer Membrane Porin: 44, 0
- Nucleotide Salvage Pathway: 40, 0
- Transport: 35, 0
- Arginine and proline metabolism: 34, 0
- Fatty acid biosynthesis: 30, 0
- Glycerophospholipid metabolism: 24, 0
- Transport, Inner Membrane: 23, 0
- Galactolipids metabolism: 23, 0
- Glycolysis / Gluconeogenesis: 22, 0
- Alternate Carbon Metabolism: 19, 0
- Tyrosine, Tryptophan, and Phenylalanine Metabolism: 19, 0
- tRNA charging: 19, 0
- Porphyrin and chlorophyll metabolism: 19, 0
- Purine and Pyrimidine Biosynthesis: 17, 0
- Oxidative Phosphorylation: 16, 0
- Valine, leucine, and isoleucine metabolism: 14, 0
- Carotenoid biosynthesis: 13, 0
- Pentose phosphate pathway: 12, 0
- Folate Metabolism: 12, 0
- Photosynthesis: 11, 0
- Inorganic Ion Transport and Metabolism: 11, 0
- Sulfolipid Biosynthesis: 10, 0
- Histidine metabolism: 10, 0
- Threonine and Lysine Metabolism: 10, 0
- Citric Acid Cycle: 7, 0
- Ubiquinone and other pterpenoids biosynthesis: 7, 0
- Alanine and Aspartate Metabolism: 6, 0
- Cysteine Metabolism: 6, 0
- Glutamate metabolism: 6, 0
- Lipopolysaccharide Biosynthesis / Recycling: 5, 0
- Pyruvate metabolism: 5, 0
- Glyoxylate and dicarboxylate metabolism: 5, 0
- Nitrogen metabolism: 5, 0
- Methionine Metabolism: 5, 0
- Vitamins and Cofactor Biosynthesis: 4, 0
- Riboflavin metabolism: 3, 0
- Starch and sucrose metabolism: 3, 0
- Fructose and mannose metabolism: 3, 0
- Terpenoid backbone biosynthesis: 3, 0
- Methylglyoxal Metabolism: 3, 0
- Anaplerotic Reactions: 3, 0
- Membrane Lipid Metabolism: 3, 0
- Peptidoglycan biosynthesis: 2, 0
- Vitamin B6 metabolism: 2, 0
- Butanoate metabolism: 2, 0
- Glyoxylate Metabolism: 2, 0
- Cofactor biosynthesis: Vitamin B12: 2, 0
- Heme Degradation: 2, 0
- PHB byosynthesis: 2, 0
- Nucleotides: 2, 0
- cyanophycin metabolism: 2, 0
- Central Metabolism: 2, 0
- Steroid biosynthesis: 2, 0
- Purine metabolism: 2, 0
- NAD Metabolism: 2, 0
- Pyrimidine metabolism: 2, 0
- Gluconeogenesis: 2, 0
- Glycine, serine, alanine, and threonine metabolism: 2, 0
- Polyprenyl Metabolism: 2, 0
- Glycogen and sucrose metabolism: 2, 0
- Tyrosine metabolism: 2, 0
- Folate biosynthesis: 2, 0
- Galactose metabolism: 2, 0
- Glutathione metabolism: 2, 0
- Glycine and Serine Metabolism: 2, 0
- Purine synthesis: 2, 0
- Transport: Thylakoid Membrane: 2, 0
- Nucleotide Metabolism: 1, 0
- Tetrahydrobiopterin: 1, 0
- ROS Detoxification: 1, 0
- Respiration: 1, 0
- Carbon fixation: 1, 0
- TCA cycle: 1, 0
- Amino Acid Metabolism: 1, 0
- Sulfur Cysteine and methionine metabolism: 1, 0
- Sterol Metabolism: 1, 0
- beta-Alanine metabolism: 1, 0
- Pyridoxine Metabolism: 1, 0
- Hydrogen production: 1, 0
- Phenylalanine metabolism: 1, 0
- Transport, Outer Membrane: 1, 0
- Cholesterol metabolism: 1, 0
- Thiamin Biosynthesis: 1, 0
- Thiamine metabolism: 1, 0
- CoA Biosynthesis: 1, 0
- Transport, extracellular: 1, 0
- Urea cycle/amino group metabolism: 1, 0
- Calvin cycle/Pentose phosphate pathway: 1, 0
- Biomass and maintenance functions: 1, 0
- IMP Biosynthesis: 1, 0
- Transport, ABC system: 1, 0
- Vitamin B12 metabolism: 1, 0
- COA SYNTHESIS: 1, 0
- Tryptophan metabolism: 1, 0
- Peptidoglycan Metabolism: 1, 0
- Cofactor and Prosthetic Group Biosynthesis, Porphyrin and Chlorophyll Metabolism: 1, 0
- Heme synthesis: 1, 0
- Inositol phosphate metabolism: 1, 0
- Terpenoid Biosynthesis: 1, 0
- Phenylalanine, tyrosine and tryptophan biosynthesis: 1, 0
- Glycerolipid metabolism: 1, 0
- Phylloquinone biosynthesis: 1, 0
- Glycine, serine and threonine metabolism: 1, 0
- Methionine and cysteine metabolism: 1, 0
- UREA CYCLE: 1, 0
- Photorespiration/Glyoxylate Degredation: 1, 0
- Aminosugar metabolism: 1, 0
- Carbohydrate Metabolism: 1, 0

Biomass reaction BiomassLipid: 0.13211 Digalactosyl-diacylglycerol(n-C16) + 0.009757 Digalactosyl-diacylglycerol(n-C16_1) + 0.00226 Digalactosyl-diacylglycerol(n-C18_0) + 0.002953 Digalactosyl-diacylglycerol(n-C18_1) + 0.002953 Digalactosyl-diacylglycerol(n-C18_1) + 0.033727 Digalactosyl-diacylglycerol(n-C18_2) + 0.073361 Digalactosyl-diacylglycerol(n-C18_3) + 0.000963 Digalactosyl-diacylglycerol(n-C18_3) + 0.00398 Digalactosyl-diacylglycerol(n-C18_4) + 0.192938 1,2-Diacyl-3-beta-D-galactosyl-sn-glycerol (n-C16) + 0.01123 1,2-Diacyl-3-beta-D-galactosyl-sn-glycerol (n-C16_1) + 0.000497 1,2-Diacyl-3-beta-D-galactosyl-sn-glycerol (n-C18_0) + 0.004602 1,2-Diacyl-3-beta-D-galactosyl-sn-glycerol (n-C18_1) + 0.004602 1,2-Diacyl-3-beta-D-galactosyl-sn-glycerol (n-C18_1) + 0.061434 1,2-Diacyl-3-beta-D-galactosyl-sn-glycerol (n-C18_2) + 0.091587 1,2-Diacyl-3-beta-D-galactosyl-sn-glycerol (n-C18_3) + 0.00046 1,2-Diacyl-3-beta-D-galactosyl-sn-glycerol (n-C18_3) + 0.002761 1,2-Diacyl-3-beta-D-galactosyl-sn-glycerol (n-C18_4) + 0.05087 Phosphatidylglycerol (dihexadecanoyl, n-C16_0) + 0.000867 Phosphatidylglycerol (dihexadec-9-enoyl, n-C16_1) + 0.001744 Phosphatidylglycerol (dioctadecanoyl, n-C18_0) + 0.003246 Phosphatidylglycerol (dioctadec-9-enoyl, n-C18_1) + 0.003246 Phosphatidylglycerol (dioctadec-enoyl, n-C18_1) + 0.032967 Phosphatidylglycerol (dioctadec-9-12-dienoyl, n-C18_2) + 6e-06 Phosphatidylglycerol (dioctadec-6-9-12-trienoyl, n-C18_3) + 0.008236 Phosphatidylglycerol (dioctadec-9-12-15-trienoyl, n-C18_3) + 6e-06 Phosphatidylglycerol (dioctadec-6-9-12-15-tetraenoyl, n-C18_4) + 0.151958 Sulfoquinovosyldiacylglycerol (n-C16_0) + 0.017555 Sulfoquinovosyldiacylglycerol (n-C16_1) + 0.003336 Sulfoquinovosyldiacylglycerol (n-C18_0) + 0.01952 Sulfoquinovosyldiacylglycerol (n-C18_1) + 0.01952 Sulfoquinovosyldiacylglycerol (n-C18_1) + 0.051887 Sulfoquinovosyldiacylglycerol (n-C18_2) + 0.001606 Sulfoquinovosyldiacylglycerol (n-C18_3) + 0.002224 Sulfoquinovosyldiacylglycerol (n-C18_3) + 6e-06 Sulfoquinovosyldiacylglycerol (n-C18_4) => Biomass Lipid

Biomass reaction BiomassProtein: 0.0849442 L-Alanine + 0.050423 L-Arginine + 0.0405602 L-Asparagine + 0.050323 L-Aspartate + 0.00996374 L-Cysteine + 0.0556556 L-Glutamine + 0.0605881 L-Glutamate + 0.0738726 Glycine + 0.018619 L-Histidine + 0.0628011 L-Isoleucine + 0.114131 L-Leucine + 0.0418688 L-Lysine + 0.0196255 L-Methionine + 0.040158 L-Phenylalanine + 0.0513274 L-Proline + 0.0580707 L-Serine + 0.0549512 L-Threonine + 0.0154991 L-Tryptophan + 0.0291865 L-Tyrosine + 0.0674315 L-Valine + 4.32 ATP + 4.32 H2O => 4.32 ADP + 4.32 Phosphate + 4.32 H+ + Biomass Protein